Transport in an organism or community that the file does not name
Subsystem of Peptoniphilus_6 (cgj-tang/MAMBO_MCMC_run), a genome-scale metabolic model of an organism or community that the file does not name. It holds 115 reactions and 77 genes.
The model file names no subsystems; reactions are grouped by the subsystem or pathway that their identifiers have in BiGG, VMH, KEGG or MetaCyc, so a group may be only a fragment of its pathway.

1. Dipeptide transport via ABC system (met-ala) (rxn05536_c0), EC 3.A.1.5.-
   H2O [cytosol_0] + ATP [cytosol_0] + met-L-ala-L [extracellular_0] → ADP [cytosol_0] + Phosphate [cytosol_0] + H+ [cytosol_0] + met-L-ala-L [cytosol_0]
   Genes: ((kb|g.3379.peg.1253) or (kb|g.3379.peg.611)) or ((kb|g.3379.peg.420) or (kb|g.3379.peg.1211)) or ((kb|g.3379.peg.33) or (kb|g.3379.peg.1348)) or (kb|g.3379.peg.870)

2. L-Valine-ABC transport (rxn05168_c0), EC 3.6.3.22
   H2O [cytosol_0] + ATP [cytosol_0] + L-Valine [extracellular_0] → ADP [cytosol_0] + Phosphate [cytosol_0] + H+ [cytosol_0] + L-Valine [cytosol_0]
   Genes: (kb|g.3379.peg.1304) or (kb|g.3379.peg.1258) or (kb|g.3379.peg.1523) or (kb|g.3379.peg.1234) or (kb|g.3379.peg.1313)

3. L-valine transport in via proton symport (rxn05669_c0)
   H+ [extracellular_0] + L-Valine [extracellular_0] ⇌ H+ [cytosol_0] + L-Valine [cytosol_0]
   Genes: (kb|g.3379.peg.1143) or (kb|g.3379.peg.1321) or (kb|g.3379.peg.72)

4. Dipeptide transport via ABC system (ala-leu) (rxn05544_c0), EC 3.6.3.23, 3.A.1.5.-
   H2O [cytosol_0] + ATP [cytosol_0] + Ala-Leu [extracellular_0] → ADP [cytosol_0] + Phosphate [cytosol_0] + H+ [cytosol_0] + Ala-Leu [cytosol_0]
   Genes: ((kb|g.3379.peg.1253) or (kb|g.3379.peg.611)) or ((kb|g.3379.peg.420) or (kb|g.3379.peg.1211)) or ((kb|g.3379.peg.33) or (kb|g.3379.peg.1348)) or (kb|g.3379.peg.870)

5. Deoxyribose transport via ABC system (rxn05549_c0), EC 3.6.3.17
   H2O [cytosol_0] + ATP [cytosol_0] + Thyminose [extracellular_0] → ADP [cytosol_0] + Phosphate [cytosol_0] + H+ [cytosol_0] + Thyminose [cytosol_0]
   Genes: unknown gene and (kb|g.3379.peg.895) and unknown genes

6. Gly-Cys ABC transporters (rxn12848_c0), EC 3.A.1.5.-
   H2O [cytosol_0] + ATP [cytosol_0] + Gly-Cys [extracellular_0] → ADP [cytosol_0] + Phosphate [cytosol_0] + Gly-Cys [cytosol_0]
   Genes: ((kb|g.3379.peg.1253) or (kb|g.3379.peg.611)) or ((kb|g.3379.peg.420) or (kb|g.3379.peg.1211)) or ((kb|g.3379.peg.33) or (kb|g.3379.peg.1348)) or (kb|g.3379.peg.870)

7. L-methionine R-oxide transport via ABC system (rxn05614_c0)
   H2O [cytosol_0] + ATP [cytosol_0] + L-methionine R-oxide [extracellular_0] → ADP [cytosol_0] + Phosphate [cytosol_0] + H+ [cytosol_0] + L-methionine R-oxide [cytosol_0]
   Genes: (kb|g.3379.peg.36) and (kb|g.3379.peg.204) and unknown gene

8. GLUt4i (rxn05298_c0)
   L-Glutamate [extracellular_0] + Na+ [extracellular_0] ⇌ L-Glutamate [cytosol_0] + Na+ [cytosol_0]
   Genes: (kb|g.3379.peg.1256) or ((kb|g.3379.peg.896) or (kb|g.3379.peg.1075))

9. GLUt2 (rxn05297_c0)
   L-Glutamate [extracellular_0] + H+ [extracellular_0] ⇌ L-Glutamate [cytosol_0] + H+ [cytosol_0]
   Genes: (kb|g.3379.peg.896) or (kb|g.3379.peg.1075)

10. methanesulfonate transport via ABC system (rxn05621_c0)
   H2O [cytosol_0] + ATP [cytosol_0] + methanesulfonate [extracellular_0] → ADP [cytosol_0] + Phosphate [cytosol_0] + H+ [cytosol_0] + methanesulfonate [cytosol_0]
   Genes: (kb|g.3379.peg.1464) and (kb|g.3379.peg.1409) and unknown gene

11. Orthophosphate-ABC transport (rxn05145_c0), EC 3.6.3.27, 3.A.1.7.-, 7.3.2.1
   H2O [cytosol_0] + ATP [cytosol_0] + Phosphate [extracellular_0] ⇌ ADP [cytosol_0] + 2 Phosphate [cytosol_0] + H+ [cytosol_0]
   Genes: (kb|g.3379.peg.1347) and (kb|g.3379.peg.1195) and (kb|g.3379.peg.1315) and (kb|g.3379.peg.1261)

12. Gly-Try ABC transporters (rxn12851_c0), EC 3.A.1.5.-
   H2O [cytosol_0] + ATP [cytosol_0] + Gly-Tyr [extracellular_0] → ADP [cytosol_0] + Phosphate [cytosol_0] + Gly-Tyr [cytosol_0]
   Genes: ((kb|g.3379.peg.1253) or (kb|g.3379.peg.611)) or ((kb|g.3379.peg.420) or (kb|g.3379.peg.1211)) or ((kb|g.3379.peg.33) or (kb|g.3379.peg.1348)) or (kb|g.3379.peg.870)

13. fumarate transport in/out via proton symport (rxn05561_c0), EC 2.A.56.-.-
   H+ [extracellular_0] + Fumarate [extracellular_0] ⇌ H+ [cytosol_0] + Fumarate [cytosol_0]
   Genes: kb|g.3379.peg.647

14. Spermidine-ABC transport (rxn05175_c0), EC 3.6.3.31
   H2O [cytosol_0] + ATP [cytosol_0] + Spermidine [extracellular_0] → ADP [cytosol_0] + Phosphate [cytosol_0] + H+ [cytosol_0] + Spermidine [cytosol_0]
   Genes: unknown gene and (kb|g.3379.peg.1371) and unknown gene and (kb|g.3379.peg.1027) and (kb|g.3379.peg.1085) and unknown gene and (kb|g.3379.peg.1504)

15. Galactitol transport via PEP:Pyr PTS (rxn05567_c0)
   Phosphoenolpyruvate [cytosol_0] + Dulcose [extracellular_0] ⇌ Pyruvate [cytosol_0] + Galactitol 1-phosphate [cytosol_0]
   Genes: unknown gene and (kb|g.3379.peg.588) and unknown genes

16. Glucose-phosphotransferase (PTS) system (rxn05226_c0)
   D-Glucose [extracellular_0] + Phosphoenolpyruvate [cytosol_0] ⇌ Pyruvate [cytosol_0] + D-glucose-6-phosphate [cytosol_0]
   Genes: unknown genes and (kb|g.3379.peg.588) and unknown genes

17. D-fructose transport via PEP:Pyr PTS (rxn05560_c0)
   Phosphoenolpyruvate [cytosol_0] + D-Fructose [extracellular_0] ⇌ Pyruvate [cytosol_0] + D-fructose-1-phosphate [cytosol_0]
   Genes: (kb|g.3379.peg.588) and unknown genes

18. salicin transport via PEP:Pyr PTS (rxn05647_c0)
   Phosphoenolpyruvate [cytosol_0] + Salicin [extracellular_0] ⇌ Pyruvate [cytosol_0] + Salicin-6P [cytosol_0]
   Genes: (kb|g.3379.peg.588) and unknown genes

19. mannitol transport via PEP:Pyr PTS (rxn05617_c0)
   Phosphoenolpyruvate [cytosol_0] + D-Mannitol [extracellular_0] ⇌ Pyruvate [cytosol_0] + D-mannitol-1-phosphate [cytosol_0]
   Genes: (kb|g.3379.peg.588) and unknown genes

20. D-sorbitol transport via PEP:Pyr PTS (rxn10184_c0)
   Phosphoenolpyruvate [cytosol_0] + Sorbitol [extracellular_0] ⇌ Pyruvate [cytosol_0] + Sorbitol 6-phosphate [cytosol_0]
   Genes: (kb|g.3379.peg.588) and unknown genes

21. D-glucosamine transport via PEP:Pyr PTS (rxn05569_c0)
   Phosphoenolpyruvate [cytosol_0] + GLUM [extracellular_0] ⇌ Pyruvate [cytosol_0] + D-Glucosamine phosphate [cytosol_0]
   Genes: (kb|g.3379.peg.588) and unknown gene

22. N-Acetyl-D-glucosamine transport via PEP:Pyr PTS (rxn05485_c0)
   Phosphoenolpyruvate [cytosol_0] + N-Acetyl-D-glucosamine [extracellular_0] ⇌ Pyruvate [cytosol_0] + N-Acetyl-D-glucosamine 6-phosphate [cytosol_0]
   Genes: unknown gene and (kb|g.3379.peg.588) and unknown genes

23. trehalose transport via PEP:Pyr PTS (rxn02005_c0)
   Phosphoenolpyruvate [cytosol_0] + TRHL [extracellular_0] ⇌ Pyruvate [cytosol_0] + Trehalose 6-phosphate [cytosol_0]
   Genes: unknown gene and (kb|g.3379.peg.588) and unknown genes

24. D-mannose transport via PEP:Pyr PTS (rxn05610_c0)
   Phosphoenolpyruvate [cytosol_0] + D-Mannose [extracellular_0] ⇌ Pyruvate [cytosol_0] + D-mannose-6-phosphate [cytosol_0]
   Genes: (kb|g.3379.peg.588) and unknown genes

25. sucrose transport via PEP:Pyr PTS (rxn05655_c0)
   Phosphoenolpyruvate [cytosol_0] + Sucrose [extracellular_0] ⇌ Pyruvate [cytosol_0] + 6-Phosphosucrose [cytosol_0]
   Genes: (kb|g.3379.peg.588) and unknown genes

26. maltose transport via PEP:Pyr PTS (rxn05607_c0)
   Phosphoenolpyruvate [cytosol_0] + Maltose [extracellular_0] ⇌ Pyruvate [cytosol_0] + maltose-6-phosphate [cytosol_0]
   Genes: (kb|g.3379.peg.588) and unknown genes

27. arbutin transport via PEP:Pyr PTS (rxn05501_c0)
   Phosphoenolpyruvate [cytosol_0] + Ursin [extracellular_0] ⇌ Pyruvate [cytosol_0] + Arbutin-6P [cytosol_0]
   Genes: (kb|g.3379.peg.588) and unknown genes

28. Manganese-ABC transport (rxn05149_c0), EC 3.6.3.35, 3.A.1.15.-, 7.2.2.c
   H2O [cytosol_0] + ATP [cytosol_0] + Mn2+ [extracellular_0] → ADP [cytosol_0] + Phosphate [cytosol_0] + Mn2+ [cytosol_0] + H+ [cytosol_0]
   Genes: (kb|g.3379.peg.1090) and (kb|g.3379.peg.1524) and (kb|g.3379.peg.1470) and (kb|g.3379.peg.1458)

29. sulfoacetate transport via ABC system (rxn05656_c0)
   H2O [cytosol_0] + ATP [cytosol_0] + Sulfoacetate [extracellular_0] → ADP [cytosol_0] + Phosphate [cytosol_0] + H+ [cytosol_0] + Sulfoacetate [cytosol_0]
   Genes: (kb|g.3379.peg.1464) and (kb|g.3379.peg.1409) and unknown gene

30. potassium transport out via proton antiport (rxn05596_c0), EC 2.A.37.-.-
   H+ [extracellular_0] + K+ [cytosol_0] ⇌ H+ [cytosol_0] + K+ [extracellular_0]
   Genes: (kb|g.3379.peg.802) or (kb|g.3379.peg.1017) or (kb|g.3379.peg.1284) or ((kb|g.3379.peg.196) or (kb|g.3379.peg.918))

31. Dipeptide transport via ABC system (cgly) (rxn05539_c0), EC 3.6.3.23, 3.A.1.5.-
   H2O [cytosol_0] + ATP [cytosol_0] + Cys-Gly [extracellular_0] → ADP [cytosol_0] + Phosphate [cytosol_0] + H+ [cytosol_0] + Cys-Gly [cytosol_0]
   Genes: ((kb|g.3379.peg.1253) or (kb|g.3379.peg.611)) or ((kb|g.3379.peg.420) or (kb|g.3379.peg.1211)) or ((kb|g.3379.peg.33) or (kb|g.3379.peg.1348)) or (kb|g.3379.peg.870)

32. Choline ABC transport (rxn05184_c0)
   H2O [cytosol_0] + ATP [cytosol_0] + Choline sulfate [extracellular_0] → ADP [cytosol_0] + Phosphate [cytosol_0] + H+ [cytosol_0] + Choline sulfate [cytosol_0]
   Genes: (kb|g.3379.peg.710) and (kb|g.3379.peg.517) and (kb|g.3379.peg.949) and (kb|g.3379.peg.594)

33. Dipeptide transport via ABC system (ala-glu) (rxn05541_c0), EC 3.A.1.5.-
   H2O [cytosol_0] + ATP [cytosol_0] + ala-L-glu-L [extracellular_0] → ADP [cytosol_0] + Phosphate [cytosol_0] + H+ [cytosol_0] + ala-L-glu-L [cytosol_0]
   Genes: ((kb|g.3379.peg.1253) or (kb|g.3379.peg.611)) or ((kb|g.3379.peg.420) or (kb|g.3379.peg.1211)) or ((kb|g.3379.peg.33) or (kb|g.3379.peg.1348)) or (kb|g.3379.peg.870)

34. L-Methionine ABC transport (rxn05219_c0), EC 3.6.3.22
   H2O [cytosol_0] + ATP [cytosol_0] + L-Methionine [extracellular_0] → ADP [cytosol_0] + Phosphate [cytosol_0] + L-Methionine [cytosol_0] + H+ [cytosol_0]
   Genes: (kb|g.3379.peg.36) and (kb|g.3379.peg.204) and unknown gene

35. Nitrate-ABC transport (rxn05171_c0), EC 3.6.3.26, 7.3.2.e
   H2O [cytosol_0] + ATP [cytosol_0] + Nitrate [extracellular_0] → ADP [cytosol_0] + Phosphate [cytosol_0] + H+ [cytosol_0] + Nitrate [cytosol_0]
   Genes: kb|g.3379.peg.1426

36. Nitrate reductase (Ubiquinol-8) (rxn10120_c0), EC 1.7.99.4
   2 H+ [cytosol_0] + Nitrate [cytosol_0] + Ubiquinol-8 [cytosol_0] → H2O [cytosol_0] + 2 H+ [extracellular_0] + Nitrite [cytosol_0] + Ubiquinone-8 [cytosol_0]
   Genes: unknown genes and (kb|g.3379.peg.1541) and unknown gene

37. Dipeptide transport via ABC system (gly-asp) (rxn05537_c0), EC 3.6.3.23
   H2O [cytosol_0] + ATP [cytosol_0] + gly-asp-L [extracellular_0] → ADP [cytosol_0] + Phosphate [cytosol_0] + H+ [cytosol_0] + gly-asp-L [cytosol_0]
   Genes: ((kb|g.3379.peg.1253) or (kb|g.3379.peg.611)) or ((kb|g.3379.peg.420) or (kb|g.3379.peg.1211)) or ((kb|g.3379.peg.33) or (kb|g.3379.peg.1348)) or (kb|g.3379.peg.870)

38. hexanesulfonate transport via ABC system (rxn05585_c0)
   H2O [cytosol_0] + ATP [cytosol_0] + hexanesulfonate [extracellular_0] → ADP [cytosol_0] + Phosphate [cytosol_0] + H+ [cytosol_0] + hexanesulfonate [cytosol_0]
   Genes: (kb|g.3379.peg.1464) and (kb|g.3379.peg.1409) and unknown gene

39. cytochrome oxidase bo3 (ubiquinol-8: 2.5 protons) (rxn10113_c0)
   0.5 O2 [cytosol_0] + 2.5 H+ [cytosol_0] + Ubiquinol-8 [cytosol_0] → H2O [cytosol_0] + 2.5 H+ [extracellular_0] + Ubiquinone-8 [cytosol_0]
   Genes: unknown gene and (kb|g.3379.peg.362) and unknown genes and (kb|g.3379.peg.461)

40. Dipeptide transport via ABC system (ala-his) (rxn05543_c0), EC 3.6.3.23, 3.A.1.5.-
   H2O [cytosol_0] + ATP [cytosol_0] + Ala-His [extracellular_0] → ADP [cytosol_0] + Phosphate [cytosol_0] + H+ [cytosol_0] + Ala-His [cytosol_0]
   Genes: ((kb|g.3379.peg.1253) or (kb|g.3379.peg.611)) or ((kb|g.3379.peg.420) or (kb|g.3379.peg.1211)) or ((kb|g.3379.peg.33) or (kb|g.3379.peg.1348)) or (kb|g.3379.peg.870)

41. Gly-Leu ABC transporters (rxn12849_c0), EC 3.A.1.5.-
   H2O [cytosol_0] + ATP [cytosol_0] + Gly-Leu [extracellular_0] → ADP [cytosol_0] + Phosphate [cytosol_0] + Gly-Leu [cytosol_0]
   Genes: ((kb|g.3379.peg.1253) or (kb|g.3379.peg.611)) or ((kb|g.3379.peg.420) or (kb|g.3379.peg.1211)) or ((kb|g.3379.peg.33) or (kb|g.3379.peg.1348)) or (kb|g.3379.peg.870)

42. Dipeptide transport via ABC system (ala-asp) (rxn05533_c0), EC 3.6.3.23, 3.A.1.5.-
   H2O [cytosol_0] + ATP [cytosol_0] + ala-L-asp-L [extracellular_0] → ADP [cytosol_0] + Phosphate [cytosol_0] + H+ [cytosol_0] + ala-L-asp-L [cytosol_0]
   Genes: ((kb|g.3379.peg.1253) or (kb|g.3379.peg.611)) or ((kb|g.3379.peg.420) or (kb|g.3379.peg.1211)) or ((kb|g.3379.peg.33) or (kb|g.3379.peg.1348)) or (kb|g.3379.peg.870)

43. chromate transport out via proton antiport (rxn05526_c0), EC 2.A.51.-.-
   H+ [extracellular_0] + chromate [cytosol_0] ⇌ H+ [cytosol_0] + chromate [extracellular_0]
   Genes: kb|g.3379.peg.1514

44. Choline-ABC transport (rxn05159_c0)
   H2O [cytosol_0] + ATP [cytosol_0] + Choline [extracellular_0] → ADP [cytosol_0] + Phosphate [cytosol_0] + H+ [cytosol_0] + Choline [cytosol_0]
   Genes: (kb|g.3379.peg.710) and (kb|g.3379.peg.517) and (kb|g.3379.peg.949) and (kb|g.3379.peg.594)

45. Taurine-ABC transport (rxn05172_c0), EC 3.6.3.36, 3.A.1.17.-
   H2O [cytosol_0] + ATP [cytosol_0] + Taurine [extracellular_0] → ADP [cytosol_0] + Phosphate [cytosol_0] + H+ [cytosol_0] + Taurine [cytosol_0]
   Genes: (kb|g.3379.peg.1426) or ((kb|g.3379.peg.1464) and (kb|g.3379.peg.1409) and unknown gene)

46. Dipeptide transport via ABC system (ala-gln) (rxn05540_c0), EC 3.6.3.23, 3.A.1.5.-
   H2O [cytosol_0] + ATP [cytosol_0] + Ala-Gln [extracellular_0] → ADP [cytosol_0] + Phosphate [cytosol_0] + H+ [cytosol_0] + Ala-Gln [cytosol_0]
   Genes: ((kb|g.3379.peg.1253) or (kb|g.3379.peg.611)) or ((kb|g.3379.peg.420) or (kb|g.3379.peg.1211)) or ((kb|g.3379.peg.33) or (kb|g.3379.peg.1348)) or (kb|g.3379.peg.870)

47. L-Isoleucine-ABC transport (rxn05179_c0), EC 3.6.3.22
   H2O [cytosol_0] + ATP [cytosol_0] + L-Isoleucine [extracellular_0] → ADP [cytosol_0] + Phosphate [cytosol_0] + H+ [cytosol_0] + L-Isoleucine [cytosol_0]
   Genes: (kb|g.3379.peg.1304) or (kb|g.3379.peg.1258) or (kb|g.3379.peg.1523) or (kb|g.3379.peg.1313) or (kb|g.3379.peg.1234)

48. Branched chain amino acid:H+ symporter (Isoleucine) (rxn05244_c0)
   H+ [extracellular_0] + L-Isoleucine [extracellular_0] ⇌ H+ [cytosol_0] + L-Isoleucine [cytosol_0]
   Genes: (kb|g.3379.peg.1143) or (kb|g.3379.peg.1321) or (kb|g.3379.peg.72)

49. PIt8 (rxn05313_c0), EC 2.A.58.-.-
   Phosphate [extracellular_0] + 3 Na+ [extracellular_0] ⇌ Phosphate [cytosol_0] + 3 Na+ [cytosol_0]
   Genes: kb|g.3379.peg.1588

50. L-Leucine-ABC transport (rxn05161_c0), EC 3.6.3.22
   H2O [cytosol_0] + ATP [cytosol_0] + L-Leucine [extracellular_0] → ADP [cytosol_0] + Phosphate [cytosol_0] + H+ [cytosol_0] + L-Leucine [cytosol_0]
   Genes: (kb|g.3379.peg.1304) or (kb|g.3379.peg.1258) or (kb|g.3379.peg.1523) or (kb|g.3379.peg.1313) or (kb|g.3379.peg.1234)

51. Branched chain amino acid:H+ symporter (Leucine) (rxn05243_c0)
   H+ [extracellular_0] + L-Leucine [extracellular_0] ⇌ H+ [cytosol_0] + L-Leucine [cytosol_0]
   Genes: (kb|g.3379.peg.1143) or (kb|g.3379.peg.1321) or (kb|g.3379.peg.72)

52. Hypoxanthine ion-coupled transport (rxn05201_c0)
   H+ [extracellular_0] + HYXN [extracellular_0] ⇌ H+ [cytosol_0] + HYXN [cytosol_0]
   Genes: kb|g.3379.peg.970

53. succinate transporter in/out via proton symport (rxn05654_c0), EC 2.A.56.-.-
   Succinate [extracellular_0] + H+ [extracellular_0] ⇌ Succinate [cytosol_0] + H+ [cytosol_0]
   Genes: kb|g.3379.peg.647

54. iron (II) transport via ABC system (rxn05555_c0)
   H2O [cytosol_0] + ATP [cytosol_0] + Fe2+ [extracellular_0] → ADP [cytosol_0] + Phosphate [cytosol_0] + H+ [cytosol_0] + Fe2+ [cytosol_0]
   Genes: (kb|g.3379.peg.878) or (kb|g.3379.peg.994)

55. Isethionate transport via ABC system (rxn05594_c0)
   H2O [cytosol_0] + ATP [cytosol_0] + Isethionate [extracellular_0] → ADP [cytosol_0] + Phosphate [cytosol_0] + H+ [cytosol_0] + Isethionate [cytosol_0]
   Genes: (kb|g.3379.peg.1464) and (kb|g.3379.peg.1409) and unknown gene

56. chlorideion transport out via diffusion (rxn10473_c0)
   Cl- [extracellular_0] ⇌ Cl- [cytosol_0]
   Genes: unknown gene

57. Biotin ABC transporter (rxn05223_c0)
   H2O [cytosol_0] + ATP [cytosol_0] + BIOT [extracellular_0] → ADP [cytosol_0] + Phosphate [cytosol_0] + H+ [cytosol_0] + BIOT [cytosol_0]
   Genes: (kb|g.3379.peg.551) or (kb|g.3379.peg.341)

58. Dipeptide transport via ABC system (gly-glu) (rxn05534_c0)
   H2O [cytosol_0] + ATP [cytosol_0] + gly-glu-L [extracellular_0] → ADP [cytosol_0] + Phosphate [cytosol_0] + H+ [cytosol_0] + gly-glu-L [cytosol_0]
   Genes: ((kb|g.3379.peg.1253) or (kb|g.3379.peg.611)) or ((kb|g.3379.peg.420) or (kb|g.3379.peg.1211)) or ((kb|g.3379.peg.33) or (kb|g.3379.peg.1348)) or (kb|g.3379.peg.870)

59. Zinc-ABC transport (rxn05150_c0), EC 3.A.1.15.-, 7.2.2.s
   H2O [cytosol_0] + ATP [cytosol_0] + Zn2+ [extracellular_0] → ADP [cytosol_0] + Phosphate [cytosol_0] + Zn2+ [cytosol_0] + H+ [cytosol_0]
   Genes: ((kb|g.3379.peg.559) or (kb|g.3379.peg.1162)) and (kb|g.3379.peg.742) and ((kb|g.3379.peg.1495) or (kb|g.3379.peg.141))

60. ethanesulfonate transport via ABC system (rxn05552_c0)
   H2O [cytosol_0] + ATP [cytosol_0] + ethanesulfonate [extracellular_0] → ADP [cytosol_0] + Phosphate [cytosol_0] + H+ [cytosol_0] + ethanesulfonate [cytosol_0]
   Genes: (kb|g.3379.peg.1464) and (kb|g.3379.peg.1409) and unknown gene

61. Dipeptide transport via ABC system (gly-gln) (rxn05547_c0), EC 3.6.3.23, 3.A.1.5.-
   H2O [cytosol_0] + ATP [cytosol_0] + Gly-Gln [extracellular_0] → ADP [cytosol_0] + Phosphate [cytosol_0] + H+ [cytosol_0] + Gly-Gln [cytosol_0]
   Genes: ((kb|g.3379.peg.1253) or (kb|g.3379.peg.611)) or ((kb|g.3379.peg.420) or (kb|g.3379.peg.1211)) or ((kb|g.3379.peg.33) or (kb|g.3379.peg.1348)) or (kb|g.3379.peg.870)

62. Dipeptide transport via ABC system (gly-asn) (rxn05546_c0), EC 3.A.1.5.-
   H2O [cytosol_0] + ATP [cytosol_0] + gly-asn-L [extracellular_0] → ADP [cytosol_0] + Phosphate [cytosol_0] + H+ [cytosol_0] + gly-asn-L [cytosol_0]
   Genes: ((kb|g.3379.peg.1253) or (kb|g.3379.peg.611)) or ((kb|g.3379.peg.420) or (kb|g.3379.peg.1211)) or ((kb|g.3379.peg.33) or (kb|g.3379.peg.1348)) or (kb|g.3379.peg.870)

63. cadmium transport out via ABC system (rxn05516_c0), EC 3.6.3.3, 3.6.3.46, 3.A.3.-.-
   H2O [cytosol_0] + ATP [cytosol_0] + Cd2+ [cytosol_0] → ADP [cytosol_0] + Phosphate [cytosol_0] + H+ [cytosol_0] + Cd2+ [extracellular_0]
   Genes: (kb|g.3379.peg.1483) or (kb|g.3379.peg.199) or (kb|g.3379.peg.1134)

64. L-methionine S-oxide transport via ABC system (rxn05613_c0)
   H2O [cytosol_0] + ATP [cytosol_0] + L-Methionine S-oxide [extracellular_0] → ADP [cytosol_0] + Phosphate [cytosol_0] + H+ [cytosol_0] + L-Methionine S-oxide [cytosol_0]
   Genes: (kb|g.3379.peg.36) and (kb|g.3379.peg.204) and unknown gene

65. cysteate transport via ABC system (rxn05599_c0)
   H2O [cytosol_0] + ATP [cytosol_0] + L-Cysteate [extracellular_0] → ADP [cytosol_0] + Phosphate [cytosol_0] + H+ [cytosol_0] + L-Cysteate [cytosol_0]
   Genes: (kb|g.3379.peg.1464) and (kb|g.3379.peg.1409) and unknown gene

66. Mercury (Hg+2) ABC transporter (rxn10343_c0)
   H2O [cytosol_0] + ATP [cytosol_0] + Hg2+ [cytosol_0] → ADP [cytosol_0] + Phosphate [cytosol_0] + H+ [cytosol_0] + Hg2+ [extracellular_0]
   Genes: (kb|g.3379.peg.1483) or (kb|g.3379.peg.199) or (kb|g.3379.peg.1134)

67. butanesulfonate transport via ABC system (rxn05512_c0)
   H2O [cytosol_0] + ATP [cytosol_0] + butanesulfonate [extracellular_0] → ADP [cytosol_0] + Phosphate [cytosol_0] + H+ [cytosol_0] + butanesulfonate [cytosol_0]
   Genes: (kb|g.3379.peg.1464) and (kb|g.3379.peg.1409) and unknown gene

68. sulfate transport in via proton symport (rxn05651_c0), EC 2.A.53.-.-
   Sulfate [extracellular_0] + H+ [extracellular_0] ⇌ Sulfate [cytosol_0] + H+ [cytosol_0]
   Genes: unknown gene

69. Dipeptide transport via ABC system (ala-gly) (rxn05542_c0), EC 3.6.3.23, 3.A.1.5.-
   H2O [cytosol_0] + ATP [cytosol_0] + L-alanylglycine [extracellular_0] → ADP [cytosol_0] + Phosphate [cytosol_0] + H+ [cytosol_0] + L-alanylglycine [cytosol_0]
   Genes: ((kb|g.3379.peg.1253) or (kb|g.3379.peg.611)) or ((kb|g.3379.peg.420) or (kb|g.3379.peg.1211)) or ((kb|g.3379.peg.33) or (kb|g.3379.peg.1348)) or (kb|g.3379.peg.870)

70. MOPS transport via ABC system (rxn05620_c0)
   H2O [cytosol_0] + ATP [cytosol_0] + MOPS [extracellular_0] → ADP [cytosol_0] + Phosphate [cytosol_0] + H+ [cytosol_0] + MOPS [cytosol_0]
   Genes: (kb|g.3379.peg.1464) and (kb|g.3379.peg.1409) and unknown gene

71. L-tryptophan transport in via proton symport (rxn05663_c0), EC 2.A.3.1.-
   L-Tryptophan [extracellular_0] + H+ [extracellular_0] ⇌ L-Tryptophan [cytosol_0] + H+ [cytosol_0]
   Genes: kb|g.3379.peg.1086

72. Carnitine-ABC transport (rxn05180_c0)
   H2O [cytosol_0] + ATP [cytosol_0] + Carnitine [extracellular_0] → ADP [cytosol_0] + Phosphate [cytosol_0] + H+ [cytosol_0] + Carnitine [cytosol_0]
   Genes: (kb|g.3379.peg.710) and (kb|g.3379.peg.517) and (kb|g.3379.peg.949) and (kb|g.3379.peg.594)

73. Proton sodium antiport (rxn05209_c0)
   H+ [cytosol_0] + Na+ [extracellular_0] ⇌ H+ [extracellular_0] + Na+ [cytosol_0]
   Genes: ((kb|g.3379.peg.1064) or (kb|g.3379.peg.110) or (kb|g.3379.peg.762)) and unknown gene

74. Dipeptide transport via ABC system (gly-met) (rxn05535_c0), EC 3.6.3.23, 3.A.1.5.-
   H2O [cytosol_0] + ATP [cytosol_0] + Gly-Met [extracellular_0] → ADP [cytosol_0] + Phosphate [cytosol_0] + H+ [cytosol_0] + Gly-Met [cytosol_0]
   Genes: ((kb|g.3379.peg.1253) or (kb|g.3379.peg.611)) or ((kb|g.3379.peg.420) or (kb|g.3379.peg.1211)) or ((kb|g.3379.peg.33) or (kb|g.3379.peg.1348)) or (kb|g.3379.peg.870)

75. glycine reversible transport via sodium symport (rxn10537_c0)
   Glycine [extracellular_0] + Na+ [extracellular_0] ⇌ Glycine [cytosol_0] + Na+ [cytosol_0]
   Genes: (kb|g.3379.peg.1109) or (kb|g.3379.peg.1546)

76. Uracil ion-coupled transport (rxn05197_c0), EC 2.A.40.-.-
   H+ [extracellular_0] + Uracil [extracellular_0] ⇌ H+ [cytosol_0] + Uracil [cytosol_0]
   Genes: kb|g.3379.peg.1413

77. arginine/ornithine antiporter (rxn10131_c0)
   L-Arginine [extracellular_0] + Ornithine [cytosol_0] ⇌ L-Arginine [cytosol_0] + Ornithine [extracellular_0]
   Genes: kb|g.3379.peg.83

78. Lead (Pb+2) ABC transporter (rxn10344_c0)
   H2O [cytosol_0] + ATP [cytosol_0] + Pb [cytosol_0] → ADP [cytosol_0] + Phosphate [cytosol_0] + H+ [cytosol_0] + Pb [extracellular_0]
   Genes: (kb|g.3379.peg.1483) or (kb|g.3379.peg.199) or (kb|g.3379.peg.1134)

79. Gly-Phe ABC transporters (rxn12850_c0), EC 3.A.1.5.-
   H2O [cytosol_0] + ATP [cytosol_0] + Gly-Phe [extracellular_0] → ADP [cytosol_0] + Phosphate [cytosol_0] + Gly-Phe [cytosol_0]
   Genes: ((kb|g.3379.peg.1253) or (kb|g.3379.peg.611)) or ((kb|g.3379.peg.420) or (kb|g.3379.peg.1211)) or ((kb|g.3379.peg.33) or (kb|g.3379.peg.1348)) or (kb|g.3379.peg.870)

80. Urea transport via facilitate diffusion (rxn05667_c0)
   Urea [extracellular_0] ⇌ Urea [cytosol_0]
   Genes: unknown gene

81. Putrescine-ABC transport (rxn05163_c0), EC 3.6.3.31
   H2O [cytosol_0] + ATP [cytosol_0] + Putrescine [extracellular_0] → ADP [cytosol_0] + Phosphate [cytosol_0] + H+ [cytosol_0] + Putrescine [cytosol_0]
   Genes: unknown gene and (kb|g.3379.peg.1371) and unknown gene and (kb|g.3379.peg.1027) and (kb|g.3379.peg.1085) and unknown gene and (kb|g.3379.peg.1504)

82. Dipeptide transport via ABC system (ala-thr) (rxn05545_c0), EC 3.A.1.5.-
   H2O [cytosol_0] + ATP [cytosol_0] + ala-L-Thr-L [extracellular_0] → ADP [cytosol_0] + Phosphate [cytosol_0] + H+ [cytosol_0] + ala-L-Thr-L [cytosol_0]
   Genes: ((kb|g.3379.peg.1253) or (kb|g.3379.peg.611)) or ((kb|g.3379.peg.420) or (kb|g.3379.peg.1211)) or ((kb|g.3379.peg.33) or (kb|g.3379.peg.1348)) or (kb|g.3379.peg.870)

83. D-Methionine-ABC transport (rxn05183_c0), EC 7.4.2.j
   H2O [cytosol_0] + ATP [cytosol_0] + D-Methionine [extracellular_0] → ADP [cytosol_0] + Phosphate [cytosol_0] + H+ [cytosol_0] + D-Methionine [cytosol_0]
   Genes: (kb|g.3379.peg.36) and (kb|g.3379.peg.204) and unknown gene

84. Dipeptide transport via ABC system (gly-pro-L) (rxn05538_c0), EC 3.A.1.5.-
   H2O [cytosol_0] + ATP [cytosol_0] + gly-pro-L [extracellular_0] → ADP [cytosol_0] + Phosphate [cytosol_0] + H+ [cytosol_0] + gly-pro-L [cytosol_0]
   Genes: ((kb|g.3379.peg.1253) or (kb|g.3379.peg.611)) or ((kb|g.3379.peg.420) or (kb|g.3379.peg.1211)) or ((kb|g.3379.peg.33) or (kb|g.3379.peg.1348)) or (kb|g.3379.peg.870)

85. riboflavin transport in/out via proton symport (rxn05645_c0)
   H+ [extracellular_0] + Riboflavin [extracellular_0] ⇌ H+ [cytosol_0] + Riboflavin [cytosol_0]
   Genes: kb|g.3379.peg.1508

86. Fe3+-ABC transport (rxn05195_c0), EC 3.6.3.30, 7.2.2.e
   H2O [cytosol_0] + ATP [cytosol_0] + fe3 [extracellular_0] → ADP [cytosol_0] + Phosphate [cytosol_0] + H+ [cytosol_0] + fe3 [cytosol_0]
   Genes: unknown gene

87. H2Ot5 (rxn05319_c0)
   H2O [cytosol_0] → H2O [extracellular_0]
   Genes: unknown gene

88. CO2 transport via diffusion (rxn05467_c0)
   CO2 [extracellular_0] ⇌ CO2 [cytosol_0]
   Genes: unknown gene

89. O2 transport via diffusion (rxn05468_c0)
   O2 [extracellular_0] ⇌ O2 [cytosol_0]
   Genes: unknown gene

90. Menaquinone transport (rxn12664_e0)
   Menaquinone 7 [extracellular_0] → Menaquinone 7 [cytosol_0]
   Genes: unknown gene

91. M-diaminopimelic acid ABC transport (rxn10145_e0), EC 7.4.2.-
   H2O [cytosol_0] + ATP [cytosol_0] + meso-2,6-Diaminopimelate [extracellular_0] → ADP [cytosol_0] + Phosphate [cytosol_0] + H+ [cytosol_0] + meso-2,6-Diaminopimelate [cytosol_0]
   Genes: unknown gene

92. Thiamine transport in via proton symport (rxn09657_e0)
   H+ [extracellular_0] + Thiamin [extracellular_0] → H+ [cytosol_0] + Thiamin [cytosol_0]
   Genes: unknown gene

93. Octadecanoate transport via proton symport (rxn10161_e0)
   H+ [extracellular_0] + ocdca [extracellular_0] → H+ [cytosol_0] + ocdca [cytosol_0]
   Genes: unknown gene

94. hexadecenoate (n-C16:1) transport in via uniport (rxn09675_e0)
   hexadecenoate [extracellular_0] → hexadecenoate [cytosol_0]
   Genes: unknown gene

95. ATP-dependent permease AUS1 (rxn12860_e0)
   Lanosterol [extracellular_0] → Lanosterol [cytosol_0]
   Genes: unknown gene

96. Cobinamide transport via ABC system (rxn10449_e0), EC 7.6.2.g
   H2O [cytosol_0] + ATP [cytosol_0] + Cobinamide [extracellular_0] → ADP [cytosol_0] + Phosphate [cytosol_0] + H+ [cytosol_0] + Cobinamide [cytosol_0]
   Genes: unknown gene

97. deoxyguanosine transport in via proton symport (rxn09688_e0)
   H+ [extracellular_0] + Deoxyguanosine [extracellular_0] → H+ [cytosol_0] + Deoxyguanosine [cytosol_0]
   Genes: unknown gene

98. Guanosine ion-coupled transport (rxn05204_e0)
   H+ [extracellular_0] + Guanosine [extracellular_0] → H+ [cytosol_0] + Guanosine [cytosol_0]
   Genes: unknown gene

99. NADP transporter (rxn13360_e0)
   NADP [extracellular_0] → NADP [cytosol_0]
   Genes: unknown gene

100. ADNt2r (rxn05318_e0)
   H+ [extracellular_0] + Adenosine [extracellular_0] → H+ [cytosol_0] + Adenosine [cytosol_0]
   Genes: unknown gene

101. Thymidine ion-coupled transport (rxn05200_e0)
   H+ [extracellular_0] + Thymidine [extracellular_0] → H+ [cytosol_0] + Thymidine [cytosol_0]
   Genes: unknown gene

102. Heme-ABC transport (rxn05148_e0)
   H2O [cytosol_0] + ATP [cytosol_0] + Heme [extracellular_0] → ADP [cytosol_0] + Phosphate [cytosol_0] + Heme [cytosol_0] + H+ [cytosol_0]
   Genes: unknown gene

103. L-lysine reversible transport via proton symport (rxn09674_e0)
   L-Lysine [extracellular_0] + H+ [extracellular_0] → L-Lysine [cytosol_0] + H+ [cytosol_0]
   Genes: unknown gene

104. FOLt (rxn05255_e0)
   H+ [extracellular_0] + Folate [extracellular_0] → H+ [cytosol_0] + Folate [cytosol_0]
   Genes: unknown gene

105. cobalt transport in/out via permease (no H+) (rxn10474_e0)
   Co2+ [extracellular_0] → Co2+ [cytosol_0]
   Genes: unknown gene

106. ethanolamine transport in/out via proton symport (rxn05551_e0), EC 2.A.3.5.-
   H+ [extracellular_0] + Aminoethanol [extracellular_0] → H+ [cytosol_0] + Aminoethanol [cytosol_0]
   Genes: unknown gene

107. calcium transport in/out via proton antiporter (rxn05514_e0), EC 2.A.19.-.-
   Ca2+ [extracellular_0] + H+ [cytosol_0] → Ca2+ [cytosol_0] + H+ [extracellular_0]
   Genes: unknown gene

108. Dephospho-CoA transporter (rxn13781_e0)
   2 H+ [extracellular_0] + Dephospho-CoA [extracellular_0] → 2 H+ [cytosol_0] + Dephospho-CoA [cytosol_0]
   Genes: unknown gene

109. S-adenosyl-L-methionine transport in via proton symport (rxn09696_e0)
   S-Adenosyl-L-methionine [extracellular_0] + H+ [extracellular_0] → S-Adenosyl-L-methionine [cytosol_0] + H+ [cytosol_0]
   Genes: unknown gene

110. magnesium transport in/out via permease (no H+) (rxn05616_c0), EC 1.A.35.-.-
   Mg [cytosol_0] ⇌ Mg [extracellular_0]
   Genes: (kb|g.3379.peg.1317) or (kb|g.3379.peg.1014) or (kb|g.3379.peg.1117)

111. magnesium transport via ABC system (rxn10571_c0), EC 3.6.3.2, 7.2.2.m
   H2O [cytosol_0] + ATP [cytosol_0] + Mg [extracellular_0] → ADP [cytosol_0] + Phosphate [cytosol_0] + H+ [cytosol_0] + Mg [cytosol_0]
   Genes: unknown gene

112. D-Ribose ABC transport (rxn05160_c0), EC 3.6.3.17
   H2O [cytosol_0] + ATP [cytosol_0] + D-Ribose [extracellular_0] → ADP [cytosol_0] + Phosphate [cytosol_0] + H+ [cytosol_0] + D-Ribose [cytosol_0]
   Genes: unknown gene and (kb|g.3379.peg.895) and unknown genes

113. D-ribose transport out via ABC system (rxn05644_c0), EC 3.A.1.2.-
   H2O [cytosol_0] + ATP [cytosol_0] + D-Ribose [cytosol_0] → ADP [cytosol_0] + Phosphate [cytosol_0] + H+ [cytosol_0] + D-Ribose [extracellular_0]
   Genes: unknown gene and (kb|g.3379.peg.895) and unknown genes

114. Copper transport via ABC system (rxn10481_c0)
   H2O [cytosol_0] + ATP [cytosol_0] + Cu2+ [extracellular_0] → ADP [cytosol_0] + Phosphate [cytosol_0] + Cu2+ [cytosol_0] + H+ [cytosol_0]
   Genes: (kb|g.3379.peg.1483) or (kb|g.3379.peg.199) or (kb|g.3379.peg.1134)

115. Copper export via ATPase (rxn05528_c0), EC 3.6.3.-, 3.6.3.4, 3.A.3.-.-
   H2O [cytosol_0] + ATP [cytosol_0] + Cu2+ [cytosol_0] → ADP [cytosol_0] + Phosphate [cytosol_0] + Cu2+ [extracellular_0] + H+ [cytosol_0]
   Genes: (kb|g.3379.peg.1483) or (kb|g.3379.peg.199) or (kb|g.3379.peg.1134)

Genes: kb|g.3379.peg.1253, kb|g.3379.peg.611, kb|g.3379.peg.420, kb|g.3379.peg.1211, kb|g.3379.peg.33, kb|g.3379.peg.1348, kb|g.3379.peg.870, kb|g.3379.peg.1304, kb|g.3379.peg.1258, kb|g.3379.peg.1523, kb|g.3379.peg.1234, kb|g.3379.peg.1313, kb|g.3379.peg.895, kb|g.3379.peg.1317, kb|g.3379.peg.1014, kb|g.3379.peg.1117, kb|g.3379.peg.36, kb|g.3379.peg.204, kb|g.3379.peg.1256, kb|g.3379.peg.896, kb|g.3379.peg.1075, kb|g.3379.peg.1464, kb|g.3379.peg.1409, kb|g.3379.peg.1347, kb|g.3379.peg.1195, kb|g.3379.peg.1315, kb|g.3379.peg.1261, kb|g.3379.peg.647, kb|g.3379.peg.1371, kb|g.3379.peg.1027, kb|g.3379.peg.1085, kb|g.3379.peg.1504, kb|g.3379.peg.588, kb|g.3379.peg.1090, kb|g.3379.peg.1524, kb|g.3379.peg.1470, kb|g.3379.peg.1458, kb|g.3379.peg.802, kb|g.3379.peg.1017, kb|g.3379.peg.1284, kb|g.3379.peg.196, kb|g.3379.peg.918, kb|g.3379.peg.710, kb|g.3379.peg.517, kb|g.3379.peg.949, kb|g.3379.peg.594, kb|g.3379.peg.1426, kb|g.3379.peg.362, kb|g.3379.peg.461, kb|g.3379.peg.1514, kb|g.3379.peg.1143, kb|g.3379.peg.1321, kb|g.3379.peg.72, kb|g.3379.peg.1588, kb|g.3379.peg.970, kb|g.3379.peg.878, kb|g.3379.peg.994, kb|g.3379.peg.551, kb|g.3379.peg.341, kb|g.3379.peg.559, kb|g.3379.peg.1162, kb|g.3379.peg.742, kb|g.3379.peg.1495, kb|g.3379.peg.141, kb|g.3379.peg.1483, kb|g.3379.peg.199, kb|g.3379.peg.1134, kb|g.3379.peg.1086, kb|g.3379.peg.1064, kb|g.3379.peg.110, kb|g.3379.peg.762, kb|g.3379.peg.1109, kb|g.3379.peg.1546, kb|g.3379.peg.1413, kb|g.3379.peg.83, kb|g.3379.peg.1541, kb|g.3379.peg.1508